One subsystem of AGORA2 Streptococcus agalactiae LMG 15089, a genome-scale metabolic model of Streptococcus agalactiae LMG 15089, version 2.01: 4 reactions and 9 genes.

- CDP-3,6-dideoxy-D-glucose <=> CDP-3,6-dideoxy-D-mannose in the cytosol. CDP-3,6-dideoxy-D-glucose 2-epimerase, encoded by WP_000717640.1 or SAG0085_RS115305.
- dTTP + D-Glucose 1-phosphate + H+ => dTDP-glucose(2-) + Diphosphate in the cytosol. Glucose-1-Phosphate Thymidylyltransferase (EC 2.7.7.24), encoded by WP_000676113.1 or SAG0085_RS0111435.
- dTDP-glucose(2-) => dTDP-4-dehydro-6-deoxy-alpha-D-glucose(2-) + H2O in the cytosol. DTDPglucose 4, 6-Dehydratase (EC 4.2.1.46), encoded by SAG0085_RS120205 or WP_000277598.1 or SAG0085_RS118150.
- ATP + alpha-D-Ribose 5-phosphate <=> ADP + H+ + D-Ribose 1,5-bisphosphate in the cytosol. ATP:D-ribose-5-phosphate 1-phosphotransferase, encoded by SAG0085_RS117920 or QOR44_RS05390.

Subsystem: Nucleotide sugar metabolism